# Cardiolipin Biosynthesis CL(20:3(11Z,14Z,17Z)/18:1(9Z)/16:1(9Z)/14:0) (SMP0240719)

Organism: Homo sapiens
Category: Metabolite Pathway / Metabolic

## Summary
Cardiolipin (CL) is an important component of the inner mitochondrial membrane where it constitutes about 20% of the total lipid composition. It is essential for the optimal function of numerous enzymes that are involved in mitochondrial energy metabolism (Wikipedia). Cardiolipin biosynthesis occurs mainly in the mitochondria, but there also exists an alternative synthesis route for CDP-diacylglycerol that takes place in the endoplasmic reticulum. This second route may supplement this pathway. All membrane-localized enzymes are coloured dark green in the image. First, dihydroxyacetone phosphate (or glycerone phosphate) from glycolysis is used by the cytosolic enzyme glycerol-3-phosphate dehydrogenase [NAD(+)] to synthesize sn-glycerol 3-phosphate. Second, the mitochondrial outer membrane enzyme glycerol-3-phosphate acyltransferase esterifies an acyl-group to the sn-1 position of sn-glycerol 3-phosphate to form 1-acyl-sn-glycerol 3-phosphate (lysophosphatidic acid or LPA). Third, the enzyme 1-acyl-sn-glycerol-3-phosphate acyltransferase converts LPA into phosphatidic acid (PA or 1,2-diacyl-sn-glycerol 3-phosphate) by esterifying an acyl-group to the sn-2 position of the glycerol backbone. PA is then transferred to the inner mitochondrial membrane to continue cardiolipin synthesis. Fourth, magnesium-dependent phosphatidate cytidylyltransferase catalyzes the conversion of PA into CDP-diacylglycerol. Fifth, CDP-diacylglycerol--glycerol-3-phosphate 3-phosphatidyltransferase synthesizes phosphatidylglycerophosphate (PGP). Sixth, phosphatidylglycerophosphatase and protein-tyrosine phosphatase dephosphorylates PGP to form phosphatidylglycerol (PG). Last, cardiolipin synthase catalyzes the synthesis of cardiolipin by transferring a phosphatidyl group from a second CDP-diacylglycerol to PG. It requires a divalent metal cation cofactor.

## Proteins
Glycerol-3-phosphate dehydrogenase [NAD(+)], cytoplasmic (GPD1, P21695); 1-Acyl-sn-glycerol-3-phosphate acyltransferase epsilon (AGPAT5, Q9NUQ2); Phosphatidate cytidylyltransferase 2 (CDS2, O95674); CDP-diacylglycerol--glycerol-3-phosphate 3-phosphatidyltransferase, mitochondrial (PGS1, Q32NB8); Phosphatidylglycerophosphatase and protein-tyrosine phosphatase 1 (PTPMT1, Q8WUK0); Cardiolipin synthase (CRLS1, Q9UJA2); Glycerol-3-phosphate acyltransferase

## Genes in the diagram
GPAM

## Metabolites
CDP-DG(16:1(9Z)/14:0); Coenzyme A; Cytidine monophosphate; Cytidine triphosphate; Dihydroxyacetone phosphate; Eicosatrienoyl-CoA; Glycerol 3-phosphate; Hydrogen Ion; NAD; NADH; Oleoyl-CoA; PG(16:0/16:0); Phosphate; Pyrophosphate; Water

## Reactions among these elements
1. Dihydroxyacetone phosphate + NADH => Glycerol 3-phosphate + NAD; catalyst: Glycerol-3-phosphate dehydrogenase [NAD(+)], cytoplasmic (GPD1)

## References
PMID 16678169, PMID 21173190, PMID 22409430, PMID 16460752, PMID 24549054, PMID 7772607, PMID 14702039, PMID 17974005